AGORA2 Staphylococcus aureus subsp aureus CIG1242: genome-scale metabolic model of Staphylococcus aureus subsp aureus CIG1242 (version 2.01)
AGORA2 reconstructs the metabolism of human-associated microbes: drafts from KBase/ModelSEED refined with the DEMETER pipeline (Heinken et al. 2023, PMID 36658342).

The model has 1385 reactions, 1151 metabolites and 839 genes. Metabolites by compartment: cytosol 990, extracellular space 161.

Subsystems (reactions, genes):
- Transport, extracellular: 183, 149
- Exchange/demand reaction: 178, 112
- Glycerophospholipid metabolism: 160, 22
- Fatty acid synthesis: 119, 9
- Cell wall biosynthesis: 74, 32
- Nucleotide interconversion: 67, 32
- Valine, leucine, and isoleucine metabolism: 34, 26
- Glycolysis/gluconeogenesis: 33, 36
- Ubiquinone and other terpenoid-quinone biosynthesis: 24, 11
- Folate metabolism: 24, 22
- Pyrimidine synthesis: 23, 14
- Citric acid cycle: 22, 23
- Arginine and proline metabolism: 22, 25
- Pyruvate metabolism: 22, 27
- Glycine, serine, alanine, and threonine metabolism: 22, 23
- Pentose phosphate pathway: 21, 20
- Methionine and cysteine metabolism: 19, 20
- Peptide metabolism: 18, 3
- Histidine metabolism: 17, 16
- Aminosugar metabolism: 13, 16
- Vitamin B2 metabolism: 13, 12
- Reactions with no subsystem: 13, 19
- Thiamine metabolism: 12, 9
- Vitamin B12 metabolism: 11, 3
- CoA synthesis: 11, 10
- Purine synthesis: 11, 11
- Phenylalanine metabolism: 11, 11
- Purine catabolism: 10, 9
- Heme synthesis: 10, 10
- Pyrimidine catabolism: 10, 4
- NAD metabolism: 10, 8
- Galactose metabolism: 9, 6
- Tryptophan metabolism: 9, 14
- Fatty acid oxidation: 9, 8
- Alanine and aspartate metabolism: 8, 8
- Terpenoid backbone biosynthesis: 8, 5
- Lysine metabolism: 7, 8
- Urea cycle: 7, 6
- Glutamate metabolism: 7, 8
- Glyoxylate and dicarboxylate metabolism: 7, 9
- Glutathione metabolism: 6, 4
- Fructose and mannose metabolism: 6, 6
- Propanoate metabolism: 5, 7
- Cholesterol metabolism: 5, 4
- Squalene and cholesterol synthesis: 5, 6
- Starch and sucrose metabolism: 5, 4
- Unassigned: 5, 4
- Beta-alanine metabolism: 4, 3
- Drug metabolism: 4, 3
- Butanoate metabolism: 4, 5
- Nucleotide salvage pathway: 4, 4
- Biotin metabolism: 4, 5
- Pentose and glucuronate interconversions: 3, 3
- Tetrahydrobiopterin metabolism: 3, 2
- Naphthalene degradation: 3, 1
- Inositol phosphate metabolism: 3, 1
- Tyrosine metabolism: 3, 4
- ROS detoxification: 3, 8
- Polycyclic aromatic hydrocarbon degradation: 2, 1
- Vitamin B6 metabolism: 2, 3
- Aminobenzoate degradation: 2, 2
- Methane metabolism: 2, 5
- Oxidative phosphorylation: 2, 5
- tRNA Charging: 2, 2
- Nitrogen metabolism: 2, 1
- Sulfur metabolism: 2, 4
- Benzoate degradation: 1, 1
- Miscellaneous: 1, 0
- Selenoamino acid metabolism: 1, 1
- Biosynthesis of siderophore group nonribosomal peptides: 1, 1
- Lipoate metabolism: 1, 2
- Others: 1, 1